Drug metabolism - other enzymes in Gardnerella vaginalis
Subsystem of 2702.165 (emmamglass/bacterialvaginosis_interactions), a genome-scale metabolic model of Gardnerella vaginalis. It holds 6 reactions and 5 genes.
The model file names no subsystems; reactions are grouped by the subsystem or pathway that their identifiers have in BiGG, VMH, KEGG or MetaCyc, so a group may be only a fragment of its pathway.
Identifiers like atm:ANT_25940 are KEGG genes, often of other species, which seem to stand in for this genome's matching genes.

reaction | equation | compartment | EC | gene rule | PMID
rxn11757_c: 5-fluorouridine:phosphate alpha-D-ribosyltransferase | 5-FU + Ribose 1-phosphate → 5-Fluorouridine + Phosphate | cytosol | 2.4.2.3 | atm:ANT_25940 | -
rxn11766_c: 6-Methylthiopurine 5'-Monophosphate Ribonucleotide:Diphosphate Phospho-D-Ribosyltransferase | 6-Methylmercaptopurine + PRPP ⇌ 6-Methylthioinosine-5'-monophosphate + PPi + H+ | cytosol | 2.4.2.8 | gvg:HMPREF0421_20441 | -
rxn11765_c: 6-Thioinosine 5'-Monophosphate:Diphosphate Phospho-D-Ribosyltransferase | Mercaptopurine + PRPP ⇌ 6-Thioinosine 5'-monophosphate + PPi + H+ | cytosol | 2.4.2.8 | gvg:HMPREF0421_20441 | -
rxn11768_c: 6-thioinosine 5'-monophosphate:NAD+ oxidoreductase | 6-Thioinosine 5'-monophosphate + H2O + NAD ⇌ 6-Thioxanthine 5'-monophosphate + NADH + H+ | cytosol | 1.1.1.205 | gvh:HMPREF9231_0768 or gvg:HMPREF0421_20943 | -
rxn11772_c: 6-Thioxanthine 5'-Monophosphate:L-Glutamine Amido-Ligase (Amp-Forming) | 6-Thioxanthine 5'-monophosphate + H2O + ATP + L-Glutamine ⇌ 6-Thioguanosine monophosphate + PPi + AMP + L-Glutamate + 3 H+ | cytosol | 6.3.5.2 | gvh:HMPREF9231_0973 | -
rxn11773_c: 6-Thioguanosine Monophosphate:Diphosphate Phospho-D-Ribosyltransferase | Thioguanine + PRPP ⇌ PPi + H+ + 6-Thioguanosine monophosphate | cytosol | 2.4.2.8 | gvg:HMPREF0421_20441 | -